A KEGG organism pathway
Organism: Cellulomonas sp. C5510 (Prokaryotes > Bacteria > Actinomycetota > Cellulomonas) (part 3 of 6)
Derived from the reference map by orthology, which does not show that the pathway is active here.

[Reaction sequence 40]
5) Orotate + 5-Phospho-alpha-D-ribose 1-diphosphate <=> Orotidine 5'-phosphate. Orotidine 5'-phosphate + Diphosphate <=> Orotate + 5-Phospho-alpha-D-ribose 1-diphosphate (R01870, EC 2.4.2.10). Catalysed by orotate phosphoribosyltransferase: pyrE (K5O09_16205).
6) Orotidine 5'-phosphate <=> UMP. Orotidine 5'-phosphate <=> UMP + CO2 (R00965, EC 4.1.1.23). Catalysed by orotidine-5'-phosphate decarboxylase: pyrF (K5O09_10040).

[Reaction sequence 41 (genes listed for only part of it)]
1) Chorismate <=> Isochorismate. Reaction R01717. No gene is listed for this step.
2) Isochorismate <=> 2-Succinyl-5-enolpyruvyl-6-hydroxy-3-cyclohexene-1-carboxylate. Isochorismate + 2-Oxoglutarate <=> 2-Succinyl-5-enolpyruvyl-6-hydroxy-3-cyclohexene-1-carboxylate + CO2 (R08165, EC 2.2.1.9). Catalysed by 2-succinyl-5-enolpyruvyl-6-hydroxy-3-cyclohexene-1-carboxylate synthase: menD (K5O09_01865).
3) 2-Succinyl-5-enolpyruvyl-6-hydroxy-3-cyclohexene-1-carboxylate <=> (1R,6R)-6-Hydroxy-2-succinylcyclohexa-2,4-diene-1-carboxylate. Reaction R08166. No gene is listed for this step.
4) (1R,6R)-6-Hydroxy-2-succinylcyclohexa-2,4-diene-1-carboxylate <=> 2-Succinylbenzoate. 2-Succinylbenzoate + H2O <=> (1R,6R)-6-Hydroxy-2-succinylcyclohexa-2,4-diene-1-carboxylate (R04031, EC 4.2.1.113). Catalysed by o-succinylbenzoate synthase: K5O09_01860.
5) 2-Succinylbenzoate <=> 2-Succinylbenzoyl-CoA. ATP + 2-Succinylbenzoate + CoA <=> AMP + Diphosphate + 2-Succinylbenzoyl-CoA (R04030, EC 6.2.1.26). Catalysed by o-succinylbenzoate---CoA ligase: menE (K5O09_01835).
6) 2-Succinylbenzoyl-CoA <=> 1,4-Dihydroxy-2-naphthoyl-CoA. 2-Succinylbenzoyl-CoA <=> 1,4-Dihydroxy-2-naphthoyl-CoA + H2O (R07263, EC 4.1.3.36). Catalysed by naphthoate synthase: K5O09_01845.
7) 1,4-Dihydroxy-2-naphthoyl-CoA <=> 1,4-Dihydroxy-2-naphthoate. Reaction R07262. No gene is listed for this step.
8) 1,4-Dihydroxy-2-naphthoate + all-trans-Polyprenyl diphosphate <=> Demethylmenaquinol. all-trans-Polyprenyl diphosphate + 1,4-Dihydroxy-2-naphthoate <=> Demethylmenaquinol + Diphosphate + CO2 (R10757, EC 2.5.1.74). Catalysed by 1,4-dihydroxy-2-naphthoate polyprenyltransferase: K5O09_01830.
9) Demethylmenaquinol <=> Menaquinol. Demethylmenaquinol + S-Adenosyl-L-methionine <=> Menaquinol + S-Adenosyl-L-homocysteine (R09736, EC 2.1.1.163). Catalysed by demethylmenaquinone methyltransferase / 2-methoxy-6-polyprenyl-1,4-benzoquinol methylase: K5O09_01880.

[Reaction sequence 42 (genes listed for only part of it)]
1) D-Glucose 1-phosphate <=> ADP-glucose. ATP + D-Glucose 1-phosphate <=> Diphosphate + ADP-glucose (R00948, EC 2.7.7.27). Catalysed by glucose-1-phosphate adenylyltransferase: K5O09_10880.
2) ADP-glucose <=> Amylose. Reaction R02421. No gene is listed for this step.
3) Amylose <=> Starch (R02110, EC 2.4.1.18). Catalysed by 1,4-alpha-glucan branching enzyme: glgB (K5O09_05060).
4) Starch <=> Maltodextrin. Starch + n H2O <=> (n+1) Maltodextrin (R11261, EC 3.2.1.68). Catalysed by isoamylase: glgX (K5O09_05085), glgX (K5O09_10595).
5) Maltodextrin <=> 1-alpha-D-[(1->4)-alpha-D-Glucosyl](n-1)-alpha-D-glucopyranoside (R01824, EC 5.4.99.15). Catalysed by (1->4)-alpha-D-glucan 1-alpha-D-glucosylmutase: treY (K5O09_10600).
6) 1-alpha-D-[(1->4)-alpha-D-Glucosyl](n-1)-alpha-D-glucopyranoside <=> alpha,alpha-Trehalose. 1-alpha-D-[(1->4)-alpha-D-Glucosyl](n-1)-alpha-D-glucopyranoside + H2O <=> alpha,alpha-Trehalose + Maltodextrin (R11256, EC 3.2.1.141). Catalysed by maltooligosyltrehalose trehalohydrolase: treZ (K5O09_10605).

[Reaction sequence 43 (genes listed for only part of it)]
1) UDP <=> dUDP. Reaction R02018 (nrdE, nrdF), as in step 7 of reaction sequence 10.
2) dUDP <=> dUTP. Reaction R02331 (ndk), as in step 8 of reaction sequence 10.
3) dUTP <=> dUMP. dUTP + H2O <=> dUMP + Diphosphate (R02100, EC 3.6.1.23). Catalysed by dUTP diphosphatase: dut (K5O09_08680).
4) dUMP <=> dTMP. dUMP + 5,10-Methylenetetrahydrofolate <=> Dihydrofolate + dTMP (R02101, EC 2.1.1.45). Catalysed by thymidylate synthase: K5O09_11700.
5) dTMP <=> dTDP. Reaction R02094. No gene is listed for this step.
6) dTDP <=> dTTP. ATP + dTDP <=> ADP + dTTP (R02093, EC 2.7.4.6). Catalysed by nucleoside-diphosphate kinase: ndk.

[Reaction sequence 44 (genes listed for only part of it)]
1) Uracil <=> 5,6-Dihydrouracil. Reaction R00978 or R00977. No gene is listed for this step.
2) 5,6-Dihydrouracil <=> 3-Ureidopropionate. 5,6-Dihydrouracil + H2O <=> 3-Ureidopropionate (R02269, EC 3.5.2.2). Catalysed by dihydropyrimidinase: hydA (K5O09_06720).
3) 3-Ureidopropionate <=> beta-Alanine. 3-Ureidopropionate + H2O <=> beta-Alanine + CO2 + Ammonia (R00905, EC 3.5.1.6). Catalysed by beta-ureidopropionase: K5O09_06715.
4) New starting compound: Thymine <=> (R)-5,6-Dihydrothymine. Reaction R01415 or R11026. No gene is listed for this step.
5) (R)-5,6-Dihydrothymine <=> (R)-3-Ureidoisobutyrate. (R)-5,6-Dihydrothymine + H2O <=> (R)-3-Ureidoisobutyrate (R03055, EC 3.5.2.2). Catalysed by dihydropyrimidinase: hydA.
6) (R)-3-Ureidoisobutyrate <=> (R)-3-Amino-2-methylpropanoate. (R)-3-Ureidoisobutyrate + H2O <=> (R)-3-Amino-2-methylpropanoate + CO2 + Ammonia (R04666, EC 3.5.1.6). Catalysed by beta-ureidopropionase: K5O09_06715.

[Reaction sequence 45 (genes listed for only part of it)]
1) D-Glucuronate <=> D-Fructuronate. Reaction R01482. No gene is listed for this step.
2) D-Fructuronate <=> D-Mannonate. D-Mannonate + NAD+ <=> D-Fructuronate + NADH + H+ (R02454, EC 1.1.1.57). Catalysed by fructuronate reductase: K5O09_16680.
3) D-Mannonate <=> 2-Dehydro-3-deoxy-D-gluconate. D-Mannonate <=> 2-Dehydro-3-deoxy-D-gluconate + H2O (R05606, EC 4.2.1.8). Catalysed by mannonate dehydratase: K5O09_16645.
4) 2-Dehydro-3-deoxy-D-gluconate <=> 2-Dehydro-3-deoxy-6-phospho-D-gluconate. ATP + 2-Dehydro-3-deoxy-D-gluconate <=> ADP + 2-Dehydro-3-deoxy-6-phospho-D-gluconate (R01541, EC 2.7.1.45). Catalysed by 2-dehydro-3-deoxygluconokinase: K5O09_15250, K5O09_16690.
5) 2-Dehydro-3-deoxy-6-phospho-D-gluconate <=> Pyruvate + D-Glyceraldehyde 3-phosphate. 2-Dehydro-3-deoxy-6-phospho-D-gluconate <=> D-Glyceraldehyde 3-phosphate + Pyruvate (R05605, EC 4.1.2.14). Catalysed by 2-dehydro-3-deoxyphosphogluconate aldolase / (4S)-4-hydroxy-2-oxoglutarate aldolase: eda (K5O09_15255).

[Reaction sequence 46 (genes listed for only part of it)]
1) 5-Amino-6-(1-D-ribitylamino)uracil <=> 5-Amino-5-(4-hydroxybenzyl)-6-(D-ribitylimino)-5,6-dihydrouracil. Reaction R12161. No gene is listed for this step.
2) 5-Amino-5-(4-hydroxybenzyl)-6-(D-ribitylimino)-5,6-dihydrouracil <=> 7,8-Didemethyl-8-hydroxy-5-deazariboflavin. Reaction R12162. No gene is listed for this step.
3) New starting compound: (2S)-2-Phospholactate <=> (2S)-Lactyl-2-diphospho-5'-guanosine. (2S)-2-Phospholactate + GTP <=> (2S)-Lactyl-2-diphospho-5'-guanosine + Diphosphate (R09397, EC 2.7.7.68). Catalysed by 2-phospho-L-lactate/phosphoenolpyruvate guanylyltransferase: cofC (K5O09_06685).
4) (2S)-Lactyl-2-diphospho-5'-guanosine + 7,8-Didemethyl-8-hydroxy-5-deazariboflavin <=> Coenzyme F420-0. 7,8-Didemethyl-8-hydroxy-5-deazariboflavin + (2S)-Lactyl-2-diphospho-5'-guanosine <=> Coenzyme F420-0 + GMP (R09398, EC 2.7.8.28). Catalysed by LPPG:FO 2-phospho-L-lactate transferase: cofD (K5O09_06690).
5) Coenzyme F420-0 <=> Coenzyme F420-1. Coenzyme F420-0 + GTP + L-Glutamate <=> Coenzyme F420-1 + GDP + Orthophosphate (R09399, EC 6.3.2.31). Catalysed by dehydro coenzyme F420 reductase / coenzyme F420-0:L-glutamate ligase / coenzyme F420-1:gamma-L-glutamate ligase: K5O09_06655.
6) Coenzyme F420-1 <=> Coenzyme F420. Coenzyme F420-1 + GTP + L-Glutamate <=> Coenzyme F420 + GDP + Orthophosphate (R09400, EC 6.3.2.34). Catalysed by dehydro coenzyme F420 reductase / coenzyme F420-0:L-glutamate ligase / coenzyme F420-1:gamma-L-glutamate ligase: K5O09_06655.

[Reaction sequence 47 (genes listed for only part of it)]
1) Acetyl-CoA <=> Malonyl-CoA. ATP + Acetyl-CoA + HCO3- <=> ADP + Orthophosphate + Malonyl-CoA (R00742, EC 6.4.1.2). Catalysed by acetyl-CoA/propionyl-CoA/long-chain acyl-CoA carboxylase, biotin carboxylase, biotin carboxyl carrier protein: K5O09_04585.
2) Malonyl-CoA <=> Malonyl-[acyl-carrier protein]. Malonyl-CoA + Acyl-carrier protein <=> CoA + Malonyl-[acyl-carrier protein] (R01626, EC 2.3.1.39). Catalysed by [acyl-carrier-protein] S-malonyltransferase: K5O09_06900.
3) From the substrate of step 1: Acetyl-CoA <=> Acetyl-[acyl-carrier protein]. Reaction R01624. No gene is listed for this step.
4) Acetyl-[acyl-carrier protein] + Malonyl-[acyl-carrier protein] <=> Acetoacetyl-[acp]. Acetyl-[acyl-carrier protein] + Malonyl-[acyl-carrier protein] <=> Acetoacetyl-[acp] + CO2 + Acyl-carrier protein (R04355, EC 2.3.1.179). Catalysed by 3-oxoacyl-[acyl-carrier-protein] synthase II: K5O09_06885.
Alternative to steps 3-4: Acetyl-CoA + Malonyl-[acyl-carrier protein] <=> Acetoacetyl-[acp]. Acetyl-CoA + Malonyl-[acyl-carrier protein] <=> Acetoacetyl-[acp] + CoA + CO2 (R10707, EC 2.3.1.180). Catalysed by 3-oxoacyl-[acyl-carrier-protein] synthase III: K5O09_06895.

[Reaction sequence 48]
1) L-Ornithine <=> L-Glutamate 5-semialdehyde. L-Ornithine + 2-Oxoglutarate <=> L-Glutamate 5-semialdehyde + L-Glutamate (R00667, EC 2.6.1.13). Catalysed by ornithine--oxo-acid transaminase: rocD (K5O09_02995).
2) L-Glutamate 5-semialdehyde <=> (S)-1-Pyrroline-5-carboxylate. L-Glutamate 5-semialdehyde <=> (S)-1-Pyrroline-5-carboxylate + H2O (R03314). Non-enzymatic.
3) (S)-1-Pyrroline-5-carboxylate <=> L-Proline. L-Proline + NAD+ <=> (S)-1-Pyrroline-5-carboxylate + NADH + H+ (R01248, EC 1.5.1.2). Catalysed by pyrroline-5-carboxylate reductase: proC. Alternatively: Reaction R01251 (proC), as in step 4 of reaction sequence 27.
4) L-Proline <=> (S)-1-Pyrroline-5-carboxylate. Reaction R01253 (K5O09_13480), as in step 1 of reaction sequence 32.

[Reaction sequence 49 (genes listed for only part of it)]
1) AMP <=> IMP. Reaction R00181. No gene is listed for this step.
2) IMP <=> Inosine. IMP + H2O <=> Inosine + Orthophosphate (R01126, EC 3.1.3.5). Catalysed by 5'-nucleotidase: K5O09_16195; 5'/3'-nucleotidase: K5O09_15685.
3) From the substrate of step 1: AMP <=> Adenosine. AMP + H2O <=> Adenosine + Orthophosphate (R00183, EC 3.1.3.5). Catalysed by 5'-nucleotidase: K5O09_16195; 5'/3'-nucleotidase: K5O09_15685.
4) Adenosine <=> Inosine. Adenosine + H2O <=> Inosine + Ammonia (R01560, EC 3.5.4.4). Catalysed by adenosine deaminase: K5O09_02145, K5O09_04490; purine-nucleoside/S-methyl-5'-thioadenosine phosphorylase / adenosine deaminase: pgeF (K5O09_11345).
5) Inosine <=> Hypoxanthine. Inosine + Orthophosphate <=> Hypoxanthine + alpha-D-Ribose 1-phosphate (R01863, EC 2.4.2.1). Catalysed by purine-nucleoside phosphorylase: K5O09_04510; purine-nucleoside phosphorylase: deoD (K5O09_04090); purine-nucleoside/S-methyl-5'-thioadenosine phosphorylase / adenosine deaminase: pgeF.
6) Hypoxanthine <=> Xanthine. Reaction R01768 or R01769. No gene is listed for this step.
7) Xanthine <=> Urate. Reaction R02103 or R02107. No gene is listed for this step.

[Reaction sequence 50]
1) Chorismate <=> Prephenate (R01715, EC 5.4.99.5). Catalysed by chorismate mutase: K5O09_06605.
2) Prephenate <=> Phenylpyruvate. Prephenate <=> Phenylpyruvate + H2O + CO2 (R01373, EC 4.2.1.51). Catalysed by prephenate dehydratase: pheA (K5O09_17170).
3) Phenylpyruvate <=> L-Phenylalanine. L-Phenylalanine + 2-Oxoglutarate <=> Phenylpyruvate + L-Glutamate (R00694, EC 2.6.1.1, 2.6.1.9). Catalysed by aspartate aminotransferase: K5O09_01195, K5O09_02170; histidinol-phosphate aminotransferase: K5O09_11285, hisC.

[Reaction sequence 51]
1) Chorismate <=> Prephenate. Reaction R01715 (K5O09_06605), as in step 1 of reaction sequence 50.
2) Prephenate <=> 3-(4-Hydroxyphenyl)pyruvate. Prephenate + NAD+ <=> 3-(4-Hydroxyphenyl)pyruvate + CO2 + NADH + H+ (R01728, EC 1.3.1.12). Catalysed by prephenate dehydrogenase: K5O09_09360.
3) 3-(4-Hydroxyphenyl)pyruvate <=> L-Tyrosine. L-Tyrosine + 2-Oxoglutarate <=> 3-(4-Hydroxyphenyl)pyruvate + L-Glutamate (R00734, EC 2.6.1.1, 2.6.1.9). Catalysed by aspartate aminotransferase: K5O09_01195, K5O09_02170; histidinol-phosphate aminotransferase: K5O09_11285, hisC.

[Reaction sequence 52 (genes listed for only part of it)]
1) Tetrahydrofolate <=> 5,10-Methylenetetrahydrofolate. 5,10-Methylenetetrahydrofolate + Glycine + H2O <=> Tetrahydrofolate + L-Serine (R00945, EC 2.1.2.1). Catalysed by glycine hydroxymethyltransferase: K5O09_14325.
2) 5,10-Methylenetetrahydrofolate <=> 5,10-Methenyltetrahydrofolate. 5,10-Methylenetetrahydrofolate + NADP+ <=> 5,10-Methenyltetrahydrofolate + NADPH (R01220, EC 1.5.1.5). Catalysed by methylenetetrahydrofolate dehydrogenase (NADP+) / methenyltetrahydrofolate cyclohydrolase: K5O09_14320.
3) 5,10-Methenyltetrahydrofolate <=> 10-Formyltetrahydrofolate. 5,10-Methenyltetrahydrofolate + H2O <=> 10-Formyltetrahydrofolate + H+ (R01655, EC 3.5.4.9). Catalysed by methylenetetrahydrofolate dehydrogenase (NADP+) / methenyltetrahydrofolate cyclohydrolase: K5O09_14320.
4) 10-Formyltetrahydrofolate <=> Tetrahydrofolate. Reaction R00943. No gene is listed for this step.

[Reaction sequence 53 (genes listed for only part of it)]
1) Pyruvate <=> (R)-2-Methylmalate. Reaction R07399. No gene is listed for this step.
2) (R)-2-Methylmalate <=> 2-Methylmaleate. (R)-2-Methylmalate <=> 2-Methylmaleate + H2O (R03896, EC 4.2.1.35). Catalysed by 3-isopropylmalate/(R)-2-methylmalate dehydratase large subunit: leuC; 3-isopropylmalate/(R)-2-methylmalate dehydratase small subunit: leuD.
3) 2-Methylmaleate <=> D-erythro-3-Methylmalate. 2-Methylmaleate + H2O <=> D-erythro-3-Methylmalate (R03898, EC 4.2.1.35). Catalysed by 3-isopropylmalate/(R)-2-methylmalate dehydratase large subunit: leuC; 3-isopropylmalate/(R)-2-methylmalate dehydratase small subunit: leuD.
4) D-erythro-3-Methylmalate <=> 2-Oxobutanoate. 2-Oxobutanoate + CO2 + NADH + H+ <=> D-erythro-3-Methylmalate + NAD+ (R00994, EC 1.1.1.85). Catalysed by 3-isopropylmalate dehydrogenase: K5O09_05250.

[Reaction sequence 54 (genes listed for only part of it)]
1) L-Methionine <=> S-Adenosyl-L-methionine. Orthophosphate + Diphosphate + S-Adenosyl-L-methionine <=> ATP + L-Methionine + H2O (R00177, EC 2.5.1.6). Catalysed by S-adenosylmethionine synthetase: metK (K5O09_10015).
2) S-Adenosyl-L-methionine <=> S-Adenosyl-L-homocysteine. Reaction R10404. No gene is listed for this step.
3) S-Adenosyl-L-homocysteine <=> S-Ribosyl-L-homocysteine. S-Adenosyl-L-homocysteine + H2O <=> S-Ribosyl-L-homocysteine + Adenine (R00194, EC 3.2.2.9). Catalysed by adenosylhomocysteine nucleosidase: mtnN (K5O09_12375).
4) S-Ribosyl-L-homocysteine <=> L-Homocysteine. S-Ribosyl-L-homocysteine <=> (S)-4,5-Dihydroxypentane-2,3-dione + L-Homocysteine (R01291, EC 4.4.1.21). Catalysed by S-ribosylhomocysteine lyase: K5O09_12370.
5) L-Homocysteine <=> L-Cystathionine. Reaction R10305. No gene is listed for this step.
6) L-Cystathionine <=> L-Cysteine. Reaction R01001. No gene is listed for this step.

[Reaction sequence 55]
1) Starch <=> D-Glucose 1-phosphate. Starch + Orthophosphate <=> Amylose + D-Glucose 1-phosphate (R02111, EC 2.4.1.1). Catalysed by glycogen phosphorylase: glgP (K5O09_05080); 4-alpha-glucanotransferase: malQ (K5O09_06375).
2) D-Glucose 1-phosphate <=> D-Glucose 6-phosphate (R08639, EC 5.4.2.2). Catalysed by phosphoglucomutase: pgm.

[Reaction sequence 56 (genes listed for only part of it)]
1) GMP <=> Guanosine. GMP + H2O <=> Guanosine + Orthophosphate (R01227, EC 3.1.3.5). Catalysed by 5'-nucleotidase: K5O09_16195; 5'/3'-nucleotidase: K5O09_15685.
2) Guanosine <=> Guanine. Guanosine + Orthophosphate <=> Guanine + alpha-D-Ribose 1-phosphate (R02147, EC 2.4.2.1). Catalysed by purine-nucleoside phosphorylase: K5O09_04510; purine-nucleoside phosphorylase: deoD; purine-nucleoside/S-methyl-5'-thioadenosine phosphorylase / adenosine deaminase: pgeF.
3) Guanine <=> Xanthine. Reaction R01676. No gene is listed for this step.
4) Xanthine <=> Urate. Reaction R02103 or R02107. No gene is listed for this step.

[Further reactions]
Acetoacetyl-[acp] <=> (3R)-3-Hydroxybutanoyl-[acyl-carrier protein]. (3R)-3-Hydroxybutanoyl-[acyl-carrier protein] + NADP+ <=> Acetoacetyl-[acp] + NADPH + H+ (R04533, EC 1.1.1.100). Catalysed by 3-oxoacyl-[acyl-carrier protein] reductase: K5O09_15950.
Butyryl-[acp] + Malonyl-[acyl-carrier protein] <=> 3-Oxohexanoyl-[acp]. Butyryl-[acp] + Malonyl-[acyl-carrier protein] <=> 3-Oxohexanoyl-[acp] + CO2 + Acyl-carrier protein (R04952, EC 2.3.1.179). Catalysed by 3-oxoacyl-[acyl-carrier-protein] synthase II: K5O09_06885.
3-Oxohexanoyl-[acp] <=> (3R)-3-Hydroxyhexanoyl-[acyl-carrier protein]. (3R)-3-Hydroxyhexanoyl-[acyl-carrier protein] + NADP+ <=> 3-Oxohexanoyl-[acp] + NADPH + H+ (R04953, EC 1.1.1.100). Catalysed by 3-oxoacyl-[acyl-carrier protein] reductase: K5O09_15950.
Hexanoyl-[acp] + Malonyl-[acyl-carrier protein] <=> 3-Oxooctanoyl-[acp]. Hexanoyl-[acp] + Malonyl-[acyl-carrier protein] <=> 3-Oxooctanoyl-[acp] + CO2 + Acyl-carrier protein (R04957, EC 2.3.1.179). Catalysed by 3-oxoacyl-[acyl-carrier-protein] synthase II: K5O09_06885.
3-Oxooctanoyl-[acp] <=> (3R)-3-Hydroxyoctanoyl-[acyl-carrier protein]. (3R)-3-Hydroxyoctanoyl-[acyl-carrier protein] + NADP+ <=> 3-Oxooctanoyl-[acp] + NADPH + H+ (R04536, EC 1.1.1.100). Catalysed by 3-oxoacyl-[acyl-carrier protein] reductase: K5O09_15950.
Octanoyl-[acp] + Malonyl-[acyl-carrier protein] <=> 3-Oxodecanoyl-[acp]. Octanoyl-[acp] + Malonyl-[acyl-carrier protein] <=> 3-Oxodecanoyl-[acp] + CO2 + Acyl-carrier protein (R04960, EC 2.3.1.179). Catalysed by 3-oxoacyl-[acyl-carrier-protein] synthase II: K5O09_06885.
3-Oxodecanoyl-[acp] <=> (3R)-3-Hydroxydecanoyl-[acyl-carrier protein]. (3R)-3-Hydroxydecanoyl-[acyl-carrier protein] + NADP+ <=> 3-Oxodecanoyl-[acp] + NADPH (R04534, EC 1.1.1.100). Catalysed by 3-oxoacyl-[acyl-carrier protein] reductase: K5O09_15950.
Decanoyl-[acp] + Malonyl-[acyl-carrier protein] <=> 3-Oxododecanoyl-[acp]. Decanoyl-[acp] + Malonyl-[acyl-carrier protein] <=> 3-Oxododecanoyl-[acp] + CO2 + Acyl-carrier protein (R04963, EC 2.3.1.179). Catalysed by 3-oxoacyl-[acyl-carrier-protein] synthase II: K5O09_06885.
3-Oxododecanoyl-[acp] <=> (3R)-3-Hydroxydodecanoyl-[acyl-carrier protein]. (3R)-3-Hydroxydodecanoyl-[acyl-carrier protein] + NADP+ <=> 3-Oxododecanoyl-[acp] + NADPH + H+ (R04964, EC 1.1.1.100). Catalysed by 3-oxoacyl-[acyl-carrier protein] reductase: K5O09_15950.
Dodecanoyl-[acyl-carrier protein] + Malonyl-[acyl-carrier protein] <=> 3-Oxotetradecanoyl-[acp]. Dodecanoyl-[acyl-carrier protein] + Malonyl-[acyl-carrier protein] <=> 3-Oxotetradecanoyl-[acp] + CO2 + Acyl-carrier protein (R04726, EC 2.3.1.179). Catalysed by 3-oxoacyl-[acyl-carrier-protein] synthase II: K5O09_06885.
3-Oxotetradecanoyl-[acp] <=> (3R)-3-Hydroxytetradecanoyl-[acyl-carrier protein]. (3R)-3-Hydroxytetradecanoyl-[acyl-carrier protein] + NADP+ <=> 3-Oxotetradecanoyl-[acp] + NADPH + H+ (R04566, EC 1.1.1.100). Catalysed by 3-oxoacyl-[acyl-carrier protein] reductase: K5O09_15950.
Tetradecanoyl-[acp] + Malonyl-[acyl-carrier protein] <=> 3-Oxohexadecanoyl-[acp]. Tetradecanoyl-[acp] + Malonyl-[acyl-carrier protein] <=> 3-Oxohexadecanoyl-[acp] + CO2 + Acyl-carrier protein (R04968, EC 2.3.1.179). Catalysed by 3-oxoacyl-[acyl-carrier-protein] synthase II: K5O09_06885.
3-Oxohexadecanoyl-[acp] <=> (3R)-3-Hydroxypalmitoyl-[acyl-carrier protein]. (3R)-3-Hydroxypalmitoyl-[acyl-carrier protein] + NADP+ <=> 3-Oxohexadecanoyl-[acp] + NADPH + H+ (R04543, EC 1.1.1.100). Catalysed by 3-oxoacyl-[acyl-carrier protein] reductase: K5O09_15950.
Palmitoyl-CoA <=> trans-Hexadec-2-enoyl-CoA. Palmitoyl-CoA + FAD <=> trans-Hexadec-2-enoyl-CoA + FADH2 (R01279, EC 1.3.3.6). Catalysed by acyl-CoA oxidase: K5O09_15935.
Tetradecanoyl-CoA <=> trans-Tetradec-2-enoyl-CoA. Tetradecanoyl-CoA + FAD <=> trans-Tetradec-2-enoyl-CoA + FADH2 (R03990, EC 1.3.3.6). Catalysed by acyl-CoA oxidase: K5O09_15935.
Lauroyl-CoA <=> 2-trans-Dodecenoyl-CoA. Lauroyl-CoA + FAD <=> 2-trans-Dodecenoyl-CoA + FADH2 (R03857, EC 1.3.3.6). Catalysed by acyl-CoA oxidase: K5O09_15935.
Decanoyl-CoA <=> trans-Dec-2-enoyl-CoA. Decanoyl-CoA + FAD <=> trans-Dec-2-enoyl-CoA + FADH2 (R04754, EC 1.3.3.6). Catalysed by acyl-CoA oxidase: K5O09_15935.
Octanoyl-CoA <=> trans-Oct-2-enoyl-CoA. Octanoyl-CoA + FAD <=> trans-Oct-2-enoyl-CoA + FADH2 (R03777, EC 1.3.3.6). Catalysed by acyl-CoA oxidase: K5O09_15935.
Hexanoyl-CoA <=> trans-Hex-2-enoyl-CoA. Hexanoyl-CoA + FAD <=> trans-Hex-2-enoyl-CoA + FADH2 (R04751, EC 1.3.3.6). Catalysed by acyl-CoA oxidase: K5O09_15935.
3-Oxohexanoyl-CoA <=> Butanoyl-CoA + Acetyl-CoA. Acetyl-CoA + Butanoyl-CoA <=> CoA + 3-Oxohexanoyl-CoA (R01177, EC 2.3.1.9). Catalysed by acetyl-CoA C-acetyltransferase: K5O09_15945.
Butanoyl-CoA <=> Crotonoyl-CoA. Butanoyl-CoA + FAD <=> FADH2 + Crotonoyl-CoA (R01175, EC 1.3.3.6). Catalysed by acyl-CoA oxidase: K5O09_15935.
3-Oxopropanoate <=> 3-Hydroxypropanoate. 3-Hydroxypropanoate + NADP+ <=> 3-Oxopropanoate + NADPH + H+ (R09289, EC 1.1.1.-). Catalysed by 3-hydroxypropanoate dehydrogenase: K5O09_14665.
Propanoyl-CoA <=> (S)-Methylmalonyl-CoA. ATP + Propanoyl-CoA + HCO3- <=> ADP + Orthophosphate + (S)-Methylmalonyl-CoA (R01859, EC 6.4.1.3). Catalysed by acetyl-CoA/propionyl-CoA/long-chain acyl-CoA carboxylase, biotin carboxylase, biotin carboxyl carrier protein: K5O09_04585; propionyl-CoA/long-chain acyl-CoA carboxylase carboxyl transferase subunit: K5O09_04615.
Long-chain trans-2-enoyl-[acyl-carrier protein] => Long-chain acyl-[acyl-carrier protein]. Long-chain acyl-[acyl-carrier protein] + NAD+ <=> Long-chain trans-2-enoyl-[acyl-carrier protein] + NADH + H+ (R13261, EC 1.3.1.118). Catalysed by meromycolic acid enoyl-[acyl-carrier protein] reductase: fabI (K5O09_10895).
Very-long-chain trans-2-enoyl-[acyl-carrier protein] => Very-long-chain acyl-[acyl-carrier protein]. Very-long-chain acyl-[acyl-carrier protein] + NAD+ <=> Very-long-chain trans-2-enoyl-[acyl-carrier protein] + NADH + H+ (R13265, EC 1.3.1.118). Catalysed by meromycolic acid enoyl-[acyl-carrier protein] reductase: fabI.
Ultra-long-chain mono-unsaturated trans-2-enoyl-[acyl-carrier protein] <=> Ultra-long-chain mono-unsaturated acyl-[acyl-carrier protein]. Ultra-long-chain mono-unsaturated acyl-[acyl-carrier protein] + NAD+ <=> Ultra-long-chain mono-unsaturated trans-2-enoyl-[acyl-carrier protein] + NADH + H+ (R13269, EC 1.3.1.118). Catalysed by meromycolic acid enoyl-[acyl-carrier protein] reductase: fabI.
Ultra-long-chain di-unsaturated trans-2-enoyl-[acyl-carrier protein] <=> Ultra-long-chain di-unsaturated acyl-[acyl-carrier protein]. Ultra-long-chain di-unsaturated acyl-[acyl-carrier protein] + NAD+ <=> Ultra-long-chain di-unsaturated trans-2-enoyl-[acyl-carrier protein] + NADH + H+ (R13273, EC 1.3.1.118). Catalysed by meromycolic acid enoyl-[acyl-carrier protein] reductase: fabI.
Catechol <=> 2-Hydroxymuconate semialdehyde. Catechol + Oxygen <=> 2-Hydroxymuconate semialdehyde (R00816, EC 1.13.11.2). Catalysed by catechol 2,3-dioxygenase: K5O09_05920.
Acetaldehyde <=> Acetyl-CoA. Acetaldehyde + CoA + NAD+ <=> Acetyl-CoA + NADH + H+ (R00228, EC 1.2.1.10). Catalysed by acetaldehyde dehydrogenase / alcohol dehydrogenase: adhE (K5O09_04650).
4-Methylcatechol <=> 2-Hydroxy-5-methyl-cis,cis-muconic semialdehyde. 4-Methylcatechol + Oxygen <=> 2-Hydroxy-5-methyl-cis,cis-muconic semialdehyde (R05295, EC 1.13.11.2). Catalysed by catechol 2,3-dioxygenase: K5O09_05920.
OPC8-CoA <=> trans-2-Enoyl-OPC8-CoA. OPC8-CoA + FAD <=> trans-2-Enoyl-OPC8-CoA + FADH2 (R07888, EC 1.3.3.6). Catalysed by acyl-CoA oxidase: K5O09_15935.
OPC6-CoA <=> trans-2-Enoyl-OPC6-CoA. OPC6-CoA + FAD <=> trans-2-Enoyl-OPC6-CoA + FADH2 (R07892, EC 1.3.3.6). Catalysed by acyl-CoA oxidase: K5O09_15935.
OPC4-CoA <=> trans-2-Enoyl-OPC4-CoA. OPC4-CoA + FAD <=> trans-2-Enoyl-OPC4-CoA + FADH2 (R07896, EC 1.3.3.6). Catalysed by acyl-CoA oxidase: K5O09_15935.
2-Oxoglutarate <=> L-Glutamate. L-Glutamate + NADP+ + H2O <=> 2-Oxoglutarate + Ammonia + NADPH + H+ (R00248, EC 1.4.1.13, 1.4.1.3, 1.4.1.4). Catalysed by glutamate dehydrogenase (NAD(P)+): K5O09_13500; glutamate dehydrogenase (NADP+): gdhA (K5O09_12975); glutamate synthase (NADPH) large chain: gltB (K5O09_10445); glutamate synthase (NADPH) small chain: K5O09_10435, K5O09_10440.
D-Erythrose 4-phosphate + Glycerone phosphate <=> Sedoheptulose 1,7-bisphosphate. Sedoheptulose 1,7-bisphosphate <=> Glycerone phosphate + D-Erythrose 4-phosphate (R01829, EC 4.1.2.13). Catalysed by fructose-bisphosphate aldolase, class II: fbaA, K5O09_18120.
GTP <=> Formamidopyrimidine nucleoside triphosphate. GTP + H2O <=> Formamidopyrimidine nucleoside triphosphate (R00428, EC 3.5.4.16). Catalysed by GTP cyclohydrolase IA: folE (K5O09_02280), K5O09_11755.
Formamidopyrimidine nucleoside triphosphate <=> 2,5-Diaminopyrimidine nucleoside triphosphate. Formamidopyrimidine nucleoside triphosphate + H2O <=> 2,5-Diaminopyrimidine nucleoside triphosphate + Formate (R05046, EC 3.5.4.16). Catalysed by GTP cyclohydrolase IA: folE, K5O09_11755.
2,5-Diaminopyrimidine nucleoside triphosphate <=> 2,5-Diamino-6-(5'-triphosphoryl-3',4'-trihydroxy-2'-oxopentyl)-amino-4-oxopyrimidine (R05048, EC 3.5.4.16). Catalysed by GTP cyclohydrolase IA: folE, K5O09_11755.
2,5-Diamino-6-(5'-triphosphoryl-3',4'-trihydroxy-2'-oxopentyl)-amino-4-oxopyrimidine <=> 7,8-Dihydroneopterin 3'-triphosphate. 7,8-Dihydroneopterin 3'-triphosphate + H2O <=> 2,5-Diamino-6-(5'-triphosphoryl-3',4'-trihydroxy-2'-oxopentyl)-amino-4-oxopyrimidine (R04639, EC 3.5.4.16). Catalysed by GTP cyclohydrolase IA: folE, K5O09_11755.
6-(Hydroxymethyl)-7,8-dihydropterin <=> Dihydropteroate. 6-(Hydroxymethyl)-7,8-dihydropterin + 4-Aminobenzoate <=> Dihydropteroate + H2O (R03066, EC 2.5.1.15). Catalysed by dihydropteroate synthase: folP (K5O09_02285).
6-Hydroxymethyl-7,8-dihydropterin diphosphate <=> Dihydropteroate. 6-Hydroxymethyl-7,8-dihydropterin diphosphate + 4-Aminobenzoate <=> Diphosphate + Dihydropteroate (R03067, EC 2.5.1.15). Catalysed by dihydropteroate synthase: folP.
Dihydropteroate <=> Dihydrofolate. ATP + Dihydropteroate + L-Glutamate <=> ADP + Orthophosphate + Dihydrofolate (R02237, EC 6.3.2.12, 6.3.2.17). Catalysed by dihydrofolate synthase / folylpolyglutamate synthase: K5O09_12075.
5'-Methylthioadenosine <=> 5-Methylthio-D-ribose. 5'-Methylthioadenosine + H2O <=> Adenine + 5-Methylthio-D-ribose (R01401, EC 3.2.2.9). Catalysed by adenosylhomocysteine nucleosidase: mtnN.
5'-Methylthioadenosine <=> S-Methyl-5-thio-D-ribose 1-phosphate. 5'-Methylthioadenosine + Orthophosphate <=> Adenine + S-Methyl-5-thio-D-ribose 1-phosphate (R01402, EC 2.4.2.28). Catalysed by purine-nucleoside/S-methyl-5'-thioadenosine phosphorylase / adenosine deaminase: pgeF.
Uroporphyrinogen III <=> Precorrin 2. 2 S-Adenosyl-L-methionine + Uroporphyrinogen III <=> 2 S-Adenosyl-L-homocysteine + Precorrin 2 (R03194, EC 2.1.1.107). Catalysed by uroporphyrinogen III methyltransferase / synthase: K5O09_17890.
Dolichyl phosphate D-mannose + [Protein]-L-serine <=> (Man)1 (Ser/Thr)1. Dolichyl phosphate D-mannose + [Protein]-L-serine <=> Dolichyl phosphate + G13027 (R07620, EC 2.4.1.109). Catalysed by dolichyl-phosphate-mannose-protein mannosyltransferase: K5O09_03635.
5-Oxopentanoate <=> Glutarate. 5-Oxopentanoate + NAD+ + H2O <=> Glutarate + NADH + H+ (R02401, EC 1.2.1.20). Catalysed by succinate-semialdehyde dehydrogenase / glutarate-semialdehyde dehydrogenase: K5O09_11720, K5O09_14585.
(S)-2-Hydroxyglutarate <=> 2-Oxoglutarate. (S)-2-Hydroxyglutarate + Quinone <=> 2-Oxoglutarate + Hydroquinone (R12217, EC 1.1.5.13). Catalysed by (S)-2-hydroxyglutarate dehydrogenase: lhgO (K5O09_03915).
L-2-Aminoadipate <=> 2-Oxoadipate. L-2-Aminoadipate + 2-Oxoglutarate <=> 2-Oxoadipate + L-Glutamate (R01939, EC 2.6.1.39). Catalysed by 2-aminoadipate transaminase: K5O09_18375.
D-Glycerate <=> 2-Phospho-D-glycerate. D-Glycerate + ATP <=> 2-Phospho-D-glycerate + ADP (R08572, EC 2.7.1.165). Catalysed by glycerate 2-kinase: K5O09_05265, K5O09_08460.
Glyoxylate + L-Glutamate <=> 2-Oxoglutarate + Glycine. Glycine + 2-Oxoglutarate <=> Glyoxylate + L-Glutamate (R00372, EC 2.6.1.-). Catalysed by 2-aminoadipate transaminase: K5O09_18375.
Glyoxylate <=> Glycine. L-Alanine + Glyoxylate <=> Pyruvate + Glycine (R00369, EC 2.6.1.-). Catalysed by 2-aminoadipate transaminase: K5O09_18375.

This pathway is Metabolic pathways - Cellulomonas sp. C5510.
KEGG pathway celc01100
